One subsystem of Genome-scale model of Yarrowia lipolytica W29 (Ampholyt/ppa-yli-comparison), a genome-scale metabolic model of Yarrowia lipolytica: 12 reactions and 17 genes.

1. alkane oxidase (C10)
   H+_p+1 + NADPH_C21H30N7O17P3 + oxygen_O2 + decane <-> H2O_H2O + NADP(+)_C21H28N7O17P3 + decanol  (cytosol)
   Genes: COBRAProtein940 or COBRAProtein939

2. long-chain alcohol dehydrogenase (C10), EC 1.1.1.92
   H2O_H2O + 2 NAD_C21H27N7O14P2 + decanol <-> 2 H+_p+1 + 2 NADH_C21H29N7O14P2 + decanal  (cytosol)
   Genes: COBRAProtein335 or COBRAProtein121 or COBRAProtein942 or COBRAProtein120 or COBRAProtein943 or COBRAProtein941 or COBRAProtein119 or COBRAProtein122

3. alkane oxidase (C12)
   H+_p+1 + NADPH_C21H30N7O17P3 + oxygen_O2 + dodecane <-> H2O_H2O + NADP(+)_C21H28N7O17P3 + dodecanol  (cytosol)
   Genes: COBRAProtein944 or COBRAProtein939

4. long-chain alcohol dehydrogenase (C12), EC 1.1.1.92
   H2O_H2O + 2 NAD_C21H27N7O14P2 + dodecanol <-> 2 H+_p+1 + 2 NADH_C21H29N7O14P2 + dodecanal  (cytosol)
   Genes: COBRAProtein335 or COBRAProtein121 or COBRAProtein942 or COBRAProtein120 or COBRAProtein943 or COBRAProtein941 or COBRAProtein119 or COBRAProtein122

5. alkane oxidase (C16)
   H+_p+1 + NADPH_C21H30N7O17P3 + oxygen_O2 + hexadecane <-> H2O_H2O + NADP(+)_C21H28N7O17P3 + hexadecanol  (cytosol)
   Genes: COBRAProtein944 or COBRAProtein939 or COBRAProtein945

6. long-chain alcohol dehydrogenase (C16), EC 1.1.1.92
   NAD_C21H27N7O14P2 + hexadecanol <-> H+_p+1 + NADH_C21H29N7O14P2 + hexadecanal_C16H32O  (cytosol)
   Genes: COBRAProtein335 or COBRAProtein121 or COBRAProtein942 or COBRAProtein120 or COBRAProtein943 or COBRAProtein941 or COBRAProtein119 or COBRAProtein122

7. long-chain aldehyde dehydrogenase (C16), EC 1.2.1.48
   H2O_H2O + NADP(+)_C21H28N7O17P3 + hexadecanal_C16H32O -> 2 H+_p+1 + NADPH_C21H30N7O17P3 + palmitate_C16H32O2  (cytosol)
   Genes: (COBRAProtein948 and COBRAProtein949 and COBRAProtein947 and COBRAProtein950) or COBRAProtein335 or COBRAProtein121 or COBRAProtein942 or COBRAProtein120 or COBRAProtein943 or COBRAProtein941 or COBRAProtein119 or COBRAProtein122

8. long-chain alcohol oxidase (C16), EC 1.1.3.20
   oxygen_O2 + hexadecanol -> hydrogen peroxide_H2O2 + hexadecanal_C16H32O  (cytosol)
   Genes: COBRAProtein946

9. long-chain aldehyde dehydrogenase (C10), EC 1.2.1.48
   H2O_H2O + NAD_C21H27N7O14P2 + decanal -> 2 H+_p+1 + NADH_C21H29N7O14P2 + decanoate_C10H20O2  (cytosol)
   Genes: (COBRAProtein948 and COBRAProtein949 and COBRAProtein947 and COBRAProtein950) or COBRAProtein335 or COBRAProtein121 or COBRAProtein942 or COBRAProtein120 or COBRAProtein943 or COBRAProtein941 or COBRAProtein119 or COBRAProtein122

10. long-chain aldehyde dehydrogenase (C12), EC 1.2.1.48
   H2O_H2O + NAD_C21H27N7O14P2 + dodecanal -> 2 H+_p+1 + NADH_C21H29N7O14P2 + laurate_C12H24O2  (cytosol)
   Genes: (COBRAProtein948 and COBRAProtein949 and COBRAProtein947 and COBRAProtein950) or COBRAProtein335 or COBRAProtein121 or COBRAProtein942 or COBRAProtein120 or COBRAProtein943 or COBRAProtein941 or COBRAProtein119 or COBRAProtein122

11. long-chain alcohol oxidase (C12), EC 1.1.3.20
   oxygen_O2 + dodecanol -> hydrogen peroxide_H2O2 + dodecanal  (cytosol)
   Genes: COBRAProtein946

12. long-chain alcohol oxidase (C10), EC 1.1.3.20
   oxygen_O2 + decanol -> hydrogen peroxide_H2O2 + decanal  (cytosol)
   Genes: COBRAProtein946

Subsystem: Alkane metabolism